One subsystem of Streptococcus_ratti_FA-1-DSM_20564_RAST_fbamodel_SEED_model (opencobra/COBRA.papers), a genome-scale metabolic model of Streptococcus ratti: 13 reactions and 9 genes.
The model file names no subsystems; reactions are grouped by the subsystem or pathway that their identifiers have in BiGG, VMH, KEGG or MetaCyc, so a group may be only a fragment of its pathway.

1. 2 amino 4 hydroxy 6 D erythro 1 2 3 trihydroxypropyl 7 8 dihydropteridine glycolaldehyde lyase, EC 4.1.2.25
   Dihydroneopterin <=> Glycolaldehyde + 6-hydroxymethyl dihydropterin  (cytosol_0)
   Genes: Streptococcus_ratti_FA-1-DSM_20564.RAST.CDS.986

2. ATP 2 amino 4 hydroxy 6 hydroxymethyl 7 8 dihydropteridine 6 pyrophosphotransferase, EC 2.7.6.3
   ATP + 6-hydroxymethyl dihydropterin => AMP + H+ + 2-Amino-4-hydroxy-6-hydroxymethyl-7-8-dihydropteridinediphosphate  (cytosol_0)
   Genes: Streptococcus_ratti_FA-1-DSM_20564.RAST.CDS.987

3. 2 amino 4 hydroxy 6 hydroxymethyl 7 8 dihydropteridine diphosphate 4 aminobenzoate 2 amino 4 hydroxydihydropteridine 6 methenyltransferase, EC 2.5.1.15
   ABEE + 2-Amino-4-hydroxy-6-hydroxymethyl-7-8-dihydropteridinediphosphate => PPi + H+ + Dihydropteroate  (cytosol_0)
   Genes: Streptococcus_ratti_FA-1-DSM_20564.RAST.CDS.985

4. 2 amino 4 hydroxy 6 hydroxymethyl 7 8 dihydropteridine 4 aminobenzoate 2 amino 4 hydroxydihydropteridine 6 methenyltransferase, EC 2.5.1.15
   ABEE + 6-hydroxymethyl dihydropterin <=> H2O + Dihydropteroate  (cytosol_0)
   Genes: Streptococcus_ratti_FA-1-DSM_20564.RAST.CDS.985

5. 7,8-dihydropteroate:L-glutamate ligase (ADP-forming), EC 6.3.2.12, 6.3.2.17
   ATP + L-Glutamate + Dihydropteroate => ADP + Phosphate + H+ + Dihydrofolate  (cytosol_0)
   Genes: (Streptococcus_ratti_FA-1-DSM_20564.RAST.CDS.839 or Streptococcus_ratti_FA-1-DSM_20564.RAST.CDS.983) and (Streptococcus_ratti_FA-1-DSM_20564.RAST.CDS.839 or Streptococcus_ratti_FA-1-DSM_20564.RAST.CDS.983)

6. 5 6 7 8 tetrahydrobiopterin NAD plus oxidoreductase, EC 1.5.1.34, 1.6.99.7
   NADH + H+ + Dihydrobiopterin <=> NAD + Tetrahydrobiopterin  (cytosol_0)
   Genes: Streptococcus_ratti_FA-1-DSM_20564.RAST.CDS.551 or Streptococcus_ratti_FA-1-DSM_20564.RAST.CDS.1217

7. 5 6 7 8 tetrahydrobiopterin NADP plus oxidoreductase, EC 1.5.1.34
   NADPH + H+ + Dihydrobiopterin <=> NADP + Tetrahydrobiopterin  (cytosol_0)
   Genes: Streptococcus_ratti_FA-1-DSM_20564.RAST.CDS.551 or Streptococcus_ratti_FA-1-DSM_20564.RAST.CDS.1217

8. chorismate:L-glutamine aminotransferase, EC 2.6.1.85
   L-Glutamine + Chorismate <=> L-Glutamate + ADC  (cytosol_0)
   Genes: Streptococcus_ratti_FA-1-DSM_20564.RAST.CDS.53 or Streptococcus_ratti_FA-1-DSM_20564.RAST.CDS.53

9. Tetrahydrofolate:L-glutamate gamma-ligase (ADP-forming), EC 6.3.2.17
   ATP + L-Glutamate + Tetrahydrofolate => ADP + Phosphate + H+ + THF-L-glutamate  (cytosol_0)
   Genes: (Streptococcus_ratti_FA-1-DSM_20564.RAST.CDS.983 or Streptococcus_ratti_FA-1-DSM_20564.RAST.CDS.839) and (Streptococcus_ratti_FA-1-DSM_20564.RAST.CDS.839 or Streptococcus_ratti_FA-1-DSM_20564.RAST.CDS.983)

10. GTP 8 9 hydrolase, EC 3.5.4.16
   H2O + GTP => Formamidopyrimidine nucleoside triphosphate  (cytosol_0)
   Genes: Streptococcus_ratti_FA-1-DSM_20564.RAST.CDS.984

11. formamidopyrimidine nucleoside triphosphate amidohydrolase, EC 3.5.4.16
   H2O + Formamidopyrimidine nucleoside triphosphate <=> Formate + H+ + 2,5-Diaminopyrimidine nucleoside triphosphate  (cytosol_0)
   Genes: Streptococcus_ratti_FA-1-DSM_20564.RAST.CDS.984

12. 2 5 Diaminopyrimidine nucleoside triphosphate mutase, EC 3.5.4.16
   2,5-Diaminopyrimidine nucleoside triphosphate <=> 2,5-Diamino-6-(5'-triphosphoryl-3',4'-trihydroxy-2'-oxopentyl)- amino-4-oxopyrimidine  (cytosol_0)
   Genes: Streptococcus_ratti_FA-1-DSM_20564.RAST.CDS.984

13. 2 Amino 4 hydroxy 6 erythro 1 2 3 trihydroxypropyl dihydropteridine triphosphate hydrolase, EC 3.5.4.16
   2,5-Diamino-6-(5'-triphosphoryl-3',4'-trihydroxy-2'-oxopentyl)- amino-4-oxopyrimidine => H2O + 7,8-Dihydroneopterin 3'-triphosphate  (cytosol_0)
   Genes: Streptococcus_ratti_FA-1-DSM_20564.RAST.CDS.984

Genes: Streptococcus_ratti_FA-1-DSM_20564.RAST.CDS.985, Streptococcus_ratti_FA-1-DSM_20564.RAST.CDS.986, Streptococcus_ratti_FA-1-DSM_20564.RAST.CDS.984, Streptococcus_ratti_FA-1-DSM_20564.RAST.CDS.987, Streptococcus_ratti_FA-1-DSM_20564.RAST.CDS.551, Streptococcus_ratti_FA-1-DSM_20564.RAST.CDS.1217, Streptococcus_ratti_FA-1-DSM_20564.RAST.CDS.53, Streptococcus_ratti_FA-1-DSM_20564.RAST.CDS.839, Streptococcus_ratti_FA-1-DSM_20564.RAST.CDS.983

Subsystem: Folate biosynthesis